W292_S349.asm1 (Gibbons-Lab/2023_cdiff_venturelli): Carbohydrates and related molecules
Organism: an organism or community that the file does not name
4 reactions and 2 genes.
The model file names no subsystems; reactions are grouped by the subsystem or pathway that their identifiers have in BiGG, VMH, KEGG or MetaCyc, so a group may be only a fragment of its pathway.

reaction | equation | compartment | EC | gene rule | PMID
BG_CELLB: Beta glucosidase  cellobiose | Cellobiose + H2O -> 2 D-Glucose | extracellular space | 3.2.1.21, 3.2.1.74 | W292_S349_k141_95_178 | -
BG_MADG: Beta glucosidase  methyl alpha D glucoside | H2O + Alpha Methyl D glucoside -> D-Glucose + Methanol | extracellular space | 3.2.1.21 | W292_S349_k141_95_178 | -
BG_MBDG: Beta glucosidase | H2O + Beta Methylglucoside -> D-Glucose + Methanol | extracellular space | 3.2.1.21 | W292_S349_k141_95_178 | -
S6PG: Salicin 6 phosphate glucohydrolase | H2O + Salicin 6-phosphate -> 2 Hydroxymethyl phenol + D-Glucose 6-phosphate | cytosol | 3.2.1.86 | W292_S349_k141_95_178 or (W292_S349_k141_81_37 and W292_S349_k141_95_178) | -

Genes: W292_S349_k141_95_178, W292_S349_k141_81_37